Pathway: Metabolic pathways - Listeria monocytogenes J1816 (serotype 4b) (part 2 of 6)
KEGG pathway lmoj01100
Organism: Listeria monocytogenes J1816 (serotype 4b) (Prokaryotes > Bacteria > Bacilli > Listeria)
Projected from a reference pathway through KEGG orthologs, so not all of it need apply to this organism.

Methionine biosynthesis, aspartate => homoserine => methionine (module M00017, complete in this genome):
Step 3: L-Aspartate 4-semialdehyde <=> L-Homoserine. L-Homoserine + NAD+ <=> L-Aspartate 4-semialdehyde + NADH + H+ (R01773, EC 1.1.1.3). Catalysed by homoserine dehydrogenase: LM220_14416. Alternatively: L-Homoserine + NADP+ <=> L-Aspartate 4-semialdehyde + NADPH + H+ (R01775, EC 1.1.1.3). Catalysed by homoserine dehydrogenase: LM220_14416.
Step 4: L-Homoserine <=> O-Succinyl-L-homoserine. Succinyl-CoA + L-Homoserine <=> CoA + O-Succinyl-L-homoserine (R01777, EC 2.3.1.46). Catalysed by homoserine O-acetyltransferase/O-succinyltransferase: LM220_00060.
Step 5: O-Succinyl-L-homoserine <=> L-Cystathionine. O-Succinyl-L-homoserine + L-Cysteine <=> L-Cystathionine + Succinate (R03260, EC 2.5.1.48). Catalysed by cystathionine gamma-synthase: LM220_15925.
Step 6: From the product of step 3: L-Homoserine <=> O-Phospho-L-homoserine. ATP + L-Homoserine <=> ADP + O-Phospho-L-homoserine (R01771, EC 2.7.1.39). Catalysed by homoserine kinase: LM220_21200.
Step 7: O-Phospho-L-homoserine <=> L-Cystathionine. Reaction R13363. No gene is listed for this step.
Step 8: L-Cystathionine <=> L-Homocysteine. L-Cystathionine + H2O <=> L-Homocysteine + Ammonia + Pyruvate (R01286, EC 4.4.1.13). Catalysed by cysteine-S-conjugate beta-lyase: LM220_15920; cysteine-S-conjugate beta-lyase: LM220_14374.
Step 9: L-Homocysteine <=> L-Methionine. 5-Methyltetrahydrofolate + L-Homocysteine <=> Tetrahydrofolate + L-Methionine (R00946, EC 2.1.1.13). Catalysed by methionine synthase / methylenetetrahydrofolate reductase (NADH): LM220_15915. Alternatively: 5-Methyltetrahydropteroyltri-L-glutamate + L-Homocysteine <=> Tetrahydropteroyltri-L-glutamate + L-Methionine (R04405, EC 2.1.1.14). Catalysed by 5-methyltetrahydropteroyltriglutamate--homocysteine methyltransferase: LM220_19895.

Menaquinone biosynthesis, chorismate (+ polyprenyl-PP) => menaquinol (module M00116, complete in this genome):
Step 1: Chorismate <=> Isochorismate (R01717, EC 5.4.4.2). Catalysed by menaquinone-specific isochorismate synthase: LM220_19890.
Step 2: Isochorismate <=> 2-Succinyl-5-enolpyruvyl-6-hydroxy-3-cyclohexene-1-carboxylate. Isochorismate + 2-Oxoglutarate <=> 2-Succinyl-5-enolpyruvyl-6-hydroxy-3-cyclohexene-1-carboxylate + CO2 (R08165, EC 2.2.1.9). Catalysed by 2-succinyl-5-enolpyruvyl-6-hydroxy-3-cyclohexene-1-carboxylate synthase: LM220_15895.
Step 3: 2-Succinyl-5-enolpyruvyl-6-hydroxy-3-cyclohexene-1-carboxylate <=> (1R,6R)-6-Hydroxy-2-succinylcyclohexa-2,4-diene-1-carboxylate. 2-Succinyl-5-enolpyruvyl-6-hydroxy-3-cyclohexene-1-carboxylate <=> (1R,6R)-6-Hydroxy-2-succinylcyclohexa-2,4-diene-1-carboxylate + Pyruvate (R08166, EC 4.2.99.20). Catalysed by 2-succinyl-6-hydroxy-2,4-cyclohexadiene-1-carboxylate synthase: LM220_15890.
Step 4: (1R,6R)-6-Hydroxy-2-succinylcyclohexa-2,4-diene-1-carboxylate <=> 2-Succinylbenzoate. 2-Succinylbenzoate + H2O <=> (1R,6R)-6-Hydroxy-2-succinylcyclohexa-2,4-diene-1-carboxylate (R04031, EC 4.2.1.113). Catalysed by o-succinylbenzoate synthase: LM220_23015.
Step 5: 2-Succinylbenzoate <=> 2-Succinylbenzoyl-CoA. ATP + 2-Succinylbenzoate + CoA <=> AMP + Diphosphate + 2-Succinylbenzoyl-CoA (R04030, EC 6.2.1.26). Catalysed by o-succinylbenzoate---CoA ligase: LM220_19885.
Step 6: 2-Succinylbenzoyl-CoA <=> 1,4-Dihydroxy-2-naphthoyl-CoA. 2-Succinylbenzoyl-CoA <=> 1,4-Dihydroxy-2-naphthoyl-CoA + H2O (R07263, EC 4.1.3.36). Catalysed by naphthoate synthase: LM220_15885.
Step 7: 1,4-Dihydroxy-2-naphthoyl-CoA <=> 1,4-Dihydroxy-2-naphthoate. 1,4-Dihydroxy-2-naphthoyl-CoA + H2O <=> 1,4-Dihydroxy-2-naphthoate + CoA (R07262, EC 3.1.2.28). Catalysed by 1,4-dihydroxy-2-naphthoyl-CoA hydrolase: LM220_16702.
Step 8: 1,4-Dihydroxy-2-naphthoate + all-trans-Polyprenyl diphosphate <=> Demethylmenaquinol. all-trans-Polyprenyl diphosphate + 1,4-Dihydroxy-2-naphthoate <=> Demethylmenaquinol + Diphosphate + CO2 (R10757, EC 2.5.1.74). Catalysed by 1,4-dihydroxy-2-naphthoate polyprenyltransferase: LM220_15910.
Step 9: Demethylmenaquinol <=> Menaquinol. Demethylmenaquinol + S-Adenosyl-L-methionine <=> Menaquinol + S-Adenosyl-L-homocysteine (R09736, EC 2.1.1.163). Catalysed by demethylmenaquinone methyltransferase / 2-methoxy-6-polyprenyl-1,4-benzoquinol methylase: LM220_14813.

C5 isoprenoid biosynthesis, non-mevalonate pathway (module M00096, complete in this genome):
Step 1: D-Glyceraldehyde 3-phosphate + Pyruvate <=> 1-Deoxy-D-xylulose 5-phosphate. Pyruvate + D-Glyceraldehyde 3-phosphate <=> 1-Deoxy-D-xylulose 5-phosphate + CO2 (R05636, EC 2.2.1.7). Catalysed by 1-deoxy-D-xylulose-5-phosphate synthase: LM220_19415.
Step 2: 1-Deoxy-D-xylulose 5-phosphate <=> 2-C-Methyl-D-erythritol 4-phosphate. 2-C-Methyl-D-erythritol 4-phosphate + NADP+ <=> 1-Deoxy-D-xylulose 5-phosphate + NADPH + H+ (R05688, EC 1.1.1.267). Catalysed by 1-deoxy-D-xylulose-5-phosphate reductoisomerase: LM220_19355.
Step 3: 2-C-Methyl-D-erythritol 4-phosphate <=> 4-(Cytidine 5'-diphospho)-2-C-methyl-D-erythritol. 2-C-Methyl-D-erythritol 4-phosphate + CTP <=> 4-(Cytidine 5'-diphospho)-2-C-methyl-D-erythritol + Diphosphate (R05633, EC 2.7.7.60). Catalysed by 2-C-methyl-D-erythritol 4-phosphate cytidylyltransferase: LM220_01382.
Step 4: 4-(Cytidine 5'-diphospho)-2-C-methyl-D-erythritol <=> 2-Phospho-4-(cytidine 5'-diphospho)-2-C-methyl-D-erythritol. 4-(Cytidine 5'-diphospho)-2-C-methyl-D-erythritol + ATP <=> 2-Phospho-4-(cytidine 5'-diphospho)-2-C-methyl-D-erythritol + ADP (R05634, EC 2.7.1.148). Catalysed by 4-diphosphocytidyl-2-C-methyl-D-erythritol kinase: ipk (LM220_06497).
Step 5: 2-Phospho-4-(cytidine 5'-diphospho)-2-C-methyl-D-erythritol <=> 2-C-Methyl-D-erythritol 2,4-cyclodiphosphate. 2-Phospho-4-(cytidine 5'-diphospho)-2-C-methyl-D-erythritol <=> 2-C-Methyl-D-erythritol 2,4-cyclodiphosphate + CMP (R05637, EC 4.6.1.12). Catalysed by 2-C-methyl-D-erythritol 2,4-cyclodiphosphate synthase: LM220_17670.
Step 6: 2-C-Methyl-D-erythritol 2,4-cyclodiphosphate <=> 1-Hydroxy-2-methyl-2-butenyl 4-diphosphate. 2-C-Methyl-D-erythritol 2,4-cyclodiphosphate + 2 Reduced ferredoxin <=> 1-Hydroxy-2-methyl-2-butenyl 4-diphosphate + H2O + 2 Oxidized ferredoxin (R08689, EC 1.17.7.1). Catalysed by (E)-4-hydroxy-3-methylbut-2-enyl-diphosphate synthase: LM220_03177. Alternatively: 1-Hydroxy-2-methyl-2-butenyl 4-diphosphate + H2O + Oxidized flavodoxin <=> 2-C-Methyl-D-erythritol 2,4-cyclodiphosphate + Reduced flavodoxin (R10859, EC 1.17.7.3). Catalysed by (E)-4-hydroxy-3-methylbut-2-enyl-diphosphate synthase: LM220_03177.
Step 7: 1-Hydroxy-2-methyl-2-butenyl 4-diphosphate <=> Isopentenyl diphosphate. 1-Hydroxy-2-methyl-2-butenyl 4-diphosphate + 2 Reduced ferredoxin + 2 H+ <=> Isopentenyl diphosphate + 2 Oxidized ferredoxin + H2O (R05884, EC 1.17.7.4). Catalysed by 4-hydroxy-3-methylbut-2-en-1-yl diphosphate reductase: LM220_03237.
Step 8: Isopentenyl diphosphate <=> Dimethylallyl diphosphate (R01123, EC 5.3.3.2). Catalysed by isopentenyl-diphosphate Delta-isomerase: LM220_19465.

Heme biosynthesis, bacteria, glutamyl-tRNA => coproporphyrin III => heme (module M00926, complete in this genome):
Step 1: L-Glutamyl-tRNA(Glu) <=> (S)-4-Amino-5-oxopentanoate. L-Glutamyl-tRNA(Glu) + NADPH + H+ <=> (S)-4-Amino-5-oxopentanoate + tRNA(Glu) + NADP+ (R04109, EC 1.2.1.70). Catalysed by glutamyl-tRNA reductase: LM220_12062.
Step 2: (S)-4-Amino-5-oxopentanoate <=> 5-Aminolevulinate. 5-Aminolevulinate <=> (S)-4-Amino-5-oxopentanoate (R02272, EC 5.4.3.8). Catalysed by glutamate-1-semialdehyde 2,1-aminomutase: LM220_01891, LM220_12037.
Step 3: 5-Aminolevulinate <=> Porphobilinogen. 2 5-Aminolevulinate <=> Porphobilinogen + 2 H2O (R00036, EC 4.2.1.24). Catalysed by porphobilinogen synthase: LM220_19700.
Step 4: Porphobilinogen <=> Hydroxymethylbilane. 4 Porphobilinogen + H2O <=> Hydroxymethylbilane + 4 Ammonia (R00084, EC 2.5.1.61). Catalysed by hydroxymethylbilane synthase: LM220_12057.
Step 5: Hydroxymethylbilane <=> Uroporphyrinogen III. Hydroxymethylbilane <=> Uroporphyrinogen III + H2O (R03165, EC 4.2.1.75). Catalysed by uroporphyrinogen-III synthase: LM220_12052; uroporphyrinogen III methyltransferase / synthase: LM220_17317.
Step 6: Uroporphyrinogen III <=> Coproporphyrinogen III. Uroporphyrinogen III <=> Coproporphyrinogen III + 4 CO2 (R03197, EC 4.1.1.37). Catalysed by uroporphyrinogen decarboxylase: LM220_20655.
Step 7: Coproporphyrinogen III <=> Coproporphyrin III. Coproporphyrinogen III + 3 Oxygen <=> Coproporphyrin III + 3 Hydrogen peroxide (R04178, EC 1.3.3.15). Catalysed by protoporphyrinogen/coproporphyrinogen III oxidase: LM220_13282.
Step 8: Coproporphyrin III <=> Fe-coproporphyrin III. Fe-coproporphyrin III + 2 H+ <=> Coproporphyrin III + Fe2+ (R11329, EC 4.99.1.9). Catalysed by protoporphyrin/coproporphyrin ferrochelatase: LM220_12422.
Step 9: Fe-coproporphyrin III <=> Heme. Fe-coproporphyrin III + 2 Hydrogen peroxide <=> Heme + 2 CO2 + 4 H2O (R11522, EC 1.3.98.5). Catalysed by hydrogen peroxide-dependent heme synthase: LM220_14566.

Deoxyribonucleotide biosynthesis, ADP/GDP/CDP/UDP => dATP/dGTP/dCTP/dUTP (module M00053, complete in this genome):
Step 1: ADP <=> dADP. dADP + Thioredoxin disulfide + H2O <=> Thioredoxin + ADP (R02017, EC 1.17.4.1). Catalysed by ribonucleoside-diphosphate reductase alpha chain: LM220_20580; ribonucleoside-diphosphate reductase beta chain: LM220_10260.
Step 2: dADP <=> dATP. ATP + dADP <=> ADP + dATP (R01137, EC 2.7.4.6). Catalysed by nucleoside-diphosphate kinase: LM220_20240.
Step 3: New starting compound: GDP <=> dGDP. dGDP + Thioredoxin disulfide + H2O <=> GDP + Thioredoxin (R02019, EC 1.17.4.1). Catalysed by ribonucleoside-diphosphate reductase alpha chain: LM220_20580; ribonucleoside-diphosphate reductase beta chain: LM220_10260.
Step 4: dGDP <=> dGTP. ATP + dGDP <=> ADP + dGTP (R01857, EC 2.7.4.6). Catalysed by nucleoside-diphosphate kinase: LM220_20240.
Step 5: New starting compound: CDP <=> dCDP. dCDP + Thioredoxin disulfide + H2O <=> Thioredoxin + CDP (R02024, EC 1.17.4.1). Catalysed by ribonucleoside-diphosphate reductase alpha chain: LM220_20580; ribonucleoside-diphosphate reductase beta chain: LM220_10260.
Step 6: dCDP <=> dCTP. ATP + dCDP <=> ADP + dCTP (R02326, EC 2.7.4.6). Catalysed by nucleoside-diphosphate kinase: LM220_20240.
Step 7: New starting compound: UDP <=> dUDP. dUDP + Thioredoxin disulfide + H2O <=> Thioredoxin + UDP (R02018, EC 1.17.4.1). Catalysed by ribonucleoside-diphosphate reductase alpha chain: LM220_20580; ribonucleoside-diphosphate reductase beta chain: LM220_10260.
Step 8: dUDP <=> dUTP. ATP + dUDP <=> ADP + dUTP (R02331, EC 2.7.4.6). Catalysed by nucleoside-diphosphate kinase: LM220_20240.

Shikimate pathway, phosphoenolpyruvate + erythrose-4P => chorismate (module M00022, complete in this genome):
Step 1: Phosphoenolpyruvate + D-Erythrose 4-phosphate <=> 2-Dehydro-3-deoxy-D-arabino-heptonate 7-phosphate. Phosphoenolpyruvate + D-Erythrose 4-phosphate + H2O <=> 2-Dehydro-3-deoxy-D-arabino-heptonate 7-phosphate + Orthophosphate (R01826, EC 2.5.1.54). Catalysed by 3-deoxy-7-phosphoheptulonate synthase / chorismate mutase: LM220_19785.
Step 2: 2-Dehydro-3-deoxy-D-arabino-heptonate 7-phosphate <=> 3-Dehydroquinate. 2-Dehydro-3-deoxy-D-arabino-heptonate 7-phosphate <=> 3-Dehydroquinate + Orthophosphate (R03083, EC 4.2.3.4). Catalysed by 3-dehydroquinate synthase: LM220_14788.
Step 3: 3-Dehydroquinate <=> 3-Dehydroshikimate. 3-Dehydroquinate <=> 3-Dehydroshikimate + H2O (R03084, EC 4.2.1.10). Catalysed by 3-dehydroquinate dehydratase I: LM220_06867.
Step 4: 3-Dehydroshikimate <=> Shikimate. Shikimate + NADP+ <=> 3-Dehydroshikimate + NADPH + H+ (R02413, EC 1.1.1.25). Catalysed by shikimate dehydrogenase: LM220_19640.
Step 5: Shikimate <=> Shikimate 3-phosphate. ATP + Shikimate <=> ADP + Shikimate 3-phosphate (R02412, EC 2.7.1.71). Catalysed by shikimate kinase: LM220_02276.
Step 6: Shikimate 3-phosphate <=> 5-O-(1-Carboxyvinyl)-3-phosphoshikimate. Phosphoenolpyruvate + Shikimate 3-phosphate <=> Orthophosphate + 5-O-(1-Carboxyvinyl)-3-phosphoshikimate (R03460, EC 2.5.1.19). Catalysed by 3-phosphoshikimate 1-carboxyvinyltransferase: LM220_14763.
Step 7: 5-O-(1-Carboxyvinyl)-3-phosphoshikimate <=> Chorismate. 5-O-(1-Carboxyvinyl)-3-phosphoshikimate <=> Chorismate + Orthophosphate (R01714, EC 4.2.3.5). Catalysed by chorismate synthase: LM220_14793.

Citrate cycle, first carbon oxidation, oxaloacetate => 2-oxoglutarate (module M00010, complete in this genome):
Step 1: Oxaloacetate + Acetyl-CoA <=> Citrate. Citrate + CoA <=> Acetyl-CoA + H2O + Oxaloacetate (R00351, EC 2.3.3.5). Catalysed by 2-methylcitrate synthase: LM220_19720.
Step 2: Citrate <=> Isocitrate. Citrate <=> cis-Aconitate + H2O (R01325, EC 4.2.1.3). Catalysed by aconitate hydratase A / 2-methylisocitrate dehydratase: LM220_19840. Then: Isocitrate <=> cis-Aconitate + H2O (R01900, EC 4.2.1.3). Catalysed by aconitate hydratase A / 2-methylisocitrate dehydratase: LM220_19840. Alternatively: Citrate <=> Isocitrate (R01324, EC 4.2.1.3). Catalysed by aconitate hydratase A / 2-methylisocitrate dehydratase: LM220_19840.
Step 3: Isocitrate <=> 2-Oxoglutarate. Isocitrate + NADP+ <=> Oxalosuccinate + NADPH + H+ (R01899, EC 1.1.1.42). Catalysed by isocitrate dehydrogenase: LM220_12127. Then: Oxalosuccinate <=> 2-Oxoglutarate + CO2 (R00268, EC 1.1.1.42). Catalysed by isocitrate dehydrogenase: LM220_12127. Alternatively: Isocitrate + NADP+ <=> 2-Oxoglutarate + CO2 + NADPH + H+ (R00267, EC 1.1.1.42). Catalysed by isocitrate dehydrogenase: LM220_12127.

UDP-MurNAc biosynthesis, Fru-6P => UDP-MurNAc (module M00995, complete in this genome):
Step 1: D-Fructose 6-phosphate <=> D-Glucosamine 6-phosphate. L-Glutamine + D-Fructose 6-phosphate <=> L-Glutamate + D-Glucosamine 6-phosphate (R00768, EC 2.6.1.16). Catalysed by glutamine---fructose-6-phosphate transaminase (isomerizing): LM220_07587.
Step 2: D-Glucosamine 6-phosphate <=> alpha-D-Glucosamine 1-phosphate. alpha-D-Glucosamine 1-phosphate <=> D-Glucosamine 6-phosphate (R02060, EC 5.4.2.10). Catalysed by phosphoglucosamine mutase: LM220_20510.
Step 3: alpha-D-Glucosamine 1-phosphate <=> N-Acetyl-alpha-D-glucosamine 1-phosphate. Acetyl-CoA + alpha-D-Glucosamine 1-phosphate <=> CoA + N-Acetyl-alpha-D-glucosamine 1-phosphate (R05332, EC 2.3.1.157). Catalysed by bifunctional UDP-N-acetylglucosamine pyrophosphorylase / glucosamine-1-phosphate N-acetyltransferase: glmU (LM220_06552).
Step 4: N-Acetyl-alpha-D-glucosamine 1-phosphate <=> UDP-N-acetyl-alpha-D-glucosamine. UTP + N-Acetyl-alpha-D-glucosamine 1-phosphate <=> Diphosphate + UDP-N-acetyl-alpha-D-glucosamine (R00416, EC 2.7.7.23). Catalysed by bifunctional UDP-N-acetylglucosamine pyrophosphorylase / glucosamine-1-phosphate N-acetyltransferase: glmU.
Step 5: UDP-N-acetyl-alpha-D-glucosamine <=> UDP-N-acetyl-3-(1-carboxyvinyl)-D-glucosamine. Phosphoenolpyruvate + UDP-N-acetyl-alpha-D-glucosamine <=> UDP-N-acetyl-3-(1-carboxyvinyl)-D-glucosamine + Orthophosphate (R00660, EC 2.5.1.7). Catalysed by UDP-N-acetylglucosamine 1-carboxyvinyltransferase: LM220_09770, LM220_21205.
Step 6: UDP-N-acetyl-3-(1-carboxyvinyl)-D-glucosamine <=> UDP-N-acetylmuramate. UDP-N-acetylmuramate + NAD+ <=> UDP-N-acetyl-3-(1-carboxyvinyl)-D-glucosamine + NADH + H+ (R03191, EC 1.3.1.98). Catalysed by UDP-N-acetylmuramate dehydrogenase: murB (LM220_19530). Alternatively: UDP-N-acetylmuramate + NADP+ <=> UDP-N-acetyl-3-(1-carboxyvinyl)-D-glucosamine + NADPH + H+ (R03192, EC 1.3.1.98). Catalysed by UDP-N-acetylmuramate dehydrogenase: murB.

Tryptophan biosynthesis, chorismate => tryptophan (module M00023, complete in this genome):
Step 1: Chorismate <=> Anthranilate. Chorismate + Ammonia <=> Anthranilate + Pyruvate + H2O (R00985, EC 4.1.3.27). Catalysed by anthranilate synthase component I: LM220_19830; anthranilate synthase component II: LM220_00080. Alternatively: Chorismate + L-Glutamine <=> Anthranilate + Pyruvate + L-Glutamate (R00986, EC 4.1.3.27). Catalysed by anthranilate synthase component I: LM220_19830; anthranilate synthase component II: LM220_00080.
Step 2: Anthranilate <=> N-(5-Phospho-D-ribosyl)anthranilate. N-(5-Phospho-D-ribosyl)anthranilate + Diphosphate <=> Anthranilate + 5-Phospho-alpha-D-ribose 1-diphosphate (R01073, EC 2.4.2.18). Catalysed by anthranilate phosphoribosyltransferase: LM220_19825.
Step 3: N-(5-Phospho-D-ribosyl)anthranilate <=> 1-(2-Carboxyphenylamino)-1-deoxy-D-ribulose 5-phosphate (R03509, EC 5.3.1.24). Catalysed by phosphoribosylanthranilate isomerase: LM220_07532.
Step 4: 1-(2-Carboxyphenylamino)-1-deoxy-D-ribulose 5-phosphate <=> Indoleglycerol phosphate. 1-(2-Carboxyphenylamino)-1-deoxy-D-ribulose 5-phosphate <=> Indoleglycerol phosphate + CO2 + H2O (R03508, EC 4.1.1.48). Catalysed by indole-3-glycerol phosphate synthase: LM220_07537.
Step 5: Indoleglycerol phosphate <=> L-Tryptophan. L-Serine + Indoleglycerol phosphate <=> L-Tryptophan + D-Glyceraldehyde 3-phosphate + H2O (R02722, EC 4.2.1.20). Catalysed by tryptophan synthase alpha chain: LM220_07517; tryptophan synthase beta chain: LM220_19820.

Pyrimidine deoxyribonucleotide biosynthesis, UDP => dTTP (module M00938, complete in this genome):
Step 1: UDP <=> dUDP. Reaction R02018 (LM220_20580, LM220_10260), as in step 7 of module M00053.
Step 2: dUDP <=> dUTP. Reaction R02331 (LM220_20240), as in step 8 of module M00053.
Step 3: dUTP <=> dUMP. dUTP + H2O <=> dUMP + Diphosphate (R02100, EC 3.6.1.23). Catalysed by dUTP diphosphatase: LM220_01921.
Step 4: dUMP <=> dTMP. dUMP + 5,10-Methylenetetrahydrofolate <=> Dihydrofolate + dTMP (R02101, EC 2.1.1.45). Catalysed by thymidylate synthase: LM220_09420.
Step 5: dTMP <=> dTDP. ATP + dTMP <=> ADP + dTDP (R02094, EC 2.7.4.9). Catalysed by dTMP kinase: LM220_08510.
Step 6: dTDP <=> dTTP. ATP + dTDP <=> ADP + dTTP (R02093, EC 2.7.4.6). Catalysed by nucleoside-diphosphate kinase: LM220_20240.

Guanine ribonucleotide biosynthesis, IMP => GDP,GTP (module M00050, complete in this genome):
Step 1: IMP <=> Xanthosine 5'-phosphate. IMP + NAD+ + H2O <=> Xanthosine 5'-phosphate + NADH + H+ (R01130, EC 1.1.1.205). Catalysed by IMP dehydrogenase: LM220_11237, LM220_22255.
Step 2: Xanthosine 5'-phosphate <=> GMP. ATP + Xanthosine 5'-phosphate + Ammonia <=> AMP + Diphosphate + GMP (R01230, EC 6.3.5.2). Catalysed by GMP synthase (glutamine-hydrolysing): LM220_18785. Alternatively: ATP + Xanthosine 5'-phosphate + L-Glutamine + H2O <=> AMP + Diphosphate + GMP + L-Glutamate (R01231, EC 6.3.5.2). Catalysed by GMP synthase (glutamine-hydrolysing): LM220_18785.
Step 3: GMP <=> GDP. ATP + GMP <=> ADP + GDP (R00332, EC 2.7.4.8). Catalysed by guanylate kinase: LM220_09145.
Step 4: GDP <=> GTP. ATP + GDP <=> ADP + GTP (R00330, EC 2.7.4.6). Catalysed by nucleoside-diphosphate kinase: LM220_20240.

Pyrimidine ribonucleotide biosynthesis, UMP => UDP/UTP,CDP/CTP (module M00052, complete in this genome):
Step 1: UMP <=> UDP. ATP + UMP <=> ADP + UDP (R00158, EC 2.7.4.22). Catalysed by uridylate kinase: pyrH (LM220_13430).
Step 2: UDP <=> UTP. ATP + UDP <=> ADP + UTP (R00156, EC 2.7.4.6). Catalysed by nucleoside-diphosphate kinase: LM220_20240.
Step 3: UTP <=> CTP. ATP + UTP + Ammonia <=> ADP + Orthophosphate + CTP (R00571, EC 6.3.4.2). Catalysed by CTP synthase: LM220_21225. Alternatively: ATP + UTP + L-Glutamine + H2O <=> ADP + Orthophosphate + CTP + L-Glutamate (R00573, EC 6.3.4.2). Catalysed by CTP synthase: LM220_21225.
Step 4: CTP <=> CDP. ATP + CDP <=> ADP + CTP (R00570, EC 2.7.4.6). Catalysed by nucleoside-diphosphate kinase: LM220_20240.

NAD biosynthesis, aspartate => quinolinate => NAD (module M00115, complete in this genome):
Step 1: L-Aspartate <=> Iminoaspartate. L-Aspartate + Oxygen <=> Iminoaspartate + Hydrogen peroxide (R00481, EC 1.4.3.16). Catalysed by L-aspartate oxidase: LM220_15685.
Step 2: Iminoaspartate <=> Quinolinate. Quinolinate + 2 H2O + Orthophosphate <=> Iminoaspartate + Glycerone phosphate (R04292, EC 2.5.1.72). Catalysed by quinolinate synthase: LM220_20365.
Step 3: Quinolinate <=> Nicotinate D-ribonucleotide. Nicotinate D-ribonucleotide + Diphosphate + CO2 <=> Quinolinate + 5-Phospho-alpha-D-ribose 1-diphosphate (R03348, EC 2.4.2.19). Catalysed by nicotinate-nucleotide pyrophosphorylase (carboxylating): LM220_20360.
Step 4: Nicotinate D-ribonucleotide <=> Deamino-NAD+. ATP + Nicotinate D-ribonucleotide <=> Diphosphate + Deamino-NAD+ (R03005, EC 2.7.7.18). Catalysed by nicotinate-nucleotide adenylyltransferase: LM220_19635.
Step 5: Deamino-NAD+ <=> NAD+. ATP + Deamino-NAD+ + Ammonia <=> AMP + Diphosphate + NAD+ (R00189, EC 6.3.1.5). Catalysed by NAD+ synthase: nadE (LM220_05582).

Pantothenate biosynthesis, valine/L-aspartate => pantothenate (module M00119, complete in this genome):
Step 1: L-Valine <=> 3-Methyl-2-oxobutanoic acid. Reaction R01214 (LM220_00140), as in step 5 of module M00019.
Step 2: 3-Methyl-2-oxobutanoic acid <=> 2-Dehydropantoate. 5,10-Methylenetetrahydrofolate + 3-Methyl-2-oxobutanoic acid + H2O <=> Tetrahydrofolate + 2-Dehydropantoate (R01226, EC 2.1.2.11). Catalysed by 3-methyl-2-oxobutanoate hydroxymethyltransferase: LM220_10712.
Step 3: 2-Dehydropantoate <=> (R)-Pantoate. (R)-Pantoate + NADP+ <=> 2-Dehydropantoate + NADPH + H+ (R02472, EC 1.1.1.169). Catalysed by 2-dehydropantoate 2-reductase: LM220_20430.
Step 4: New starting compound: L-Aspartate <=> beta-Alanine. L-Aspartate <=> beta-Alanine + CO2 (R00489, EC 4.1.1.11, 4.1.1.15). Catalysed by aspartate 1-decarboxylase: LM220_20190; glutamate decarboxylase: LM220_20940, LM220_21090.
Step 5: (R)-Pantoate + beta-Alanine <=> Pantothenate. ATP + (R)-Pantoate + beta-Alanine <=> AMP + Diphosphate + Pantothenate (R02473, EC 6.3.2.1). Catalysed by pantoate--beta-alanine ligase: LM220_10707.

Coenzyme A biosynthesis, pantothenate => CoA (module M00120, complete in this genome):
Step 1: Pantothenate <=> D-4'-Phosphopantothenate. ATP + Pantothenate <=> ADP + D-4'-Phosphopantothenate (R03018, EC 2.7.1.33). Catalysed by type I pantothenate kinase: LM220_04076; type III pantothenate kinase: LM220_06717.
Step 2: D-4'-Phosphopantothenate <=> (R)-4'-Phosphopantothenoyl-L-cysteine. CTP + D-4'-Phosphopantothenate + L-Cysteine <=> CMP + Diphosphate + (R)-4'-Phosphopantothenoyl-L-cysteine (R04231, EC 6.3.2.5). Catalysed by phosphopantothenoylcysteine decarboxylase / phosphopantothenate---cysteine ligase: LM220_20115.
Step 3: (R)-4'-Phosphopantothenoyl-L-cysteine <=> Pantetheine 4'-phosphate. (R)-4'-Phosphopantothenoyl-L-cysteine <=> Pantetheine 4'-phosphate + CO2 (R03269, EC 4.1.1.36). Catalysed by phosphopantothenoylcysteine decarboxylase / phosphopantothenate---cysteine ligase: LM220_20115.
Step 4: Pantetheine 4'-phosphate <=> Dephospho-CoA. ATP + Pantetheine 4'-phosphate <=> Diphosphate + Dephospho-CoA (R03035, EC 2.7.7.3). Catalysed by pantetheine-phosphate adenylyltransferase: coaD (LM220_20440).
Step 5: Dephospho-CoA <=> CoA. ATP + Dephospho-CoA <=> ADP + CoA (R00130, EC 2.7.1.24). Catalysed by dephospho-CoA kinase: LM220_12112.

Molybdenum cofactor biosynthesis, GTP => molybdenum cofactor (module M00880, complete in this genome):
Step 1: GTP <=> (8S)-3',8-Cyclo-7,8-dihydroguanosine 5'-triphosphate. GTP + S-Adenosyl-L-methionine + Reduced acceptor <=> (8S)-3',8-Cyclo-7,8-dihydroguanosine 5'-triphosphate + 5'-Deoxyadenosine + L-Methionine + Acceptor (R09394, EC 4.1.99.22). Catalysed by GTP 3',8-cyclase: LM220_18720.
Step 2: (8S)-3',8-Cyclo-7,8-dihydroguanosine 5'-triphosphate <=> Precursor Z. (8S)-3',8-Cyclo-7,8-dihydroguanosine 5'-triphosphate + H2O <=> Precursor Z + Diphosphate (R11372, EC 4.6.1.17). Catalysed by cyclic pyranopterin monophosphate synthase: moaC (LM220_05927).
Step 3: Precursor Z <=> Molybdopterin. Precursor Z + 2 Thiocarboxy-[sulfur-carrier protein] <=> Molybdopterin + 2 Sulfur-carrier protein (R09395, EC 2.8.1.12). Catalysed by molybdopterin synthase catalytic subunit: LM220_05917.
Step 4: Molybdopterin <=> Adenylated molybdopterin. ATP + Molybdopterin <=> Diphosphate + Adenylated molybdopterin (R09726, EC 2.7.7.75). Catalysed by molybdopterin adenylyltransferase: LM220_05942.
Step 5: Adenylated molybdopterin <=> Molybdoenzyme molybdenum cofactor. Adenylated molybdopterin + Molybdate <=> Molybdoenzyme molybdenum cofactor + AMP + H2O (R09735, EC 2.10.1.1). Catalysed by molybdopterin molybdotransferase: LM220_05907.

Adenine ribonucleotide biosynthesis, IMP => ADP,ATP (module M00049, complete in this genome):
Step 1: IMP <=> N6-(1,2-Dicarboxyethyl)-AMP. GTP + IMP + L-Aspartate <=> GDP + Orthophosphate + N6-(1,2-Dicarboxyethyl)-AMP (R01135, EC 6.3.4.4). Catalysed by adenylosuccinate synthase: LM220_16537.
Step 2: N6-(1,2-Dicarboxyethyl)-AMP <=> AMP. N6-(1,2-Dicarboxyethyl)-AMP <=> Fumarate + AMP (R01083, EC 4.3.2.2). Catalysed by adenylosuccinate lyase: LM220_10678.
Step 3: AMP <=> ADP. ATP + AMP <=> 2 ADP (R00127, EC 2.7.4.3). Catalysed by adenylate kinase: LM220_08310.
Step 4: ADP <=> ATP. ATP + NDP <=> ADP + Nucleoside triphosphate (R00331, EC 2.7.4.6). Catalysed by nucleoside-diphosphate kinase: LM220_20240.

Glycine cleavage system (module M00621, complete in this genome):
Step 1: Glycine + Lipoylprotein <=> [Protein]-S8-aminomethyldihydrolipoyllysine + CO2 (R03425, EC 1.4.4.2). Catalysed by glycine cleavage system P protein (glycine dehydrogenase) subunit 1: LM220_19400; glycine cleavage system P protein (glycine dehydrogenase) subunit 2: LM220_13655.
Step 2: [Protein]-S8-aminomethyldihydrolipoyllysine + Tetrahydrofolate <=> Dihydrolipoylprotein + 5,10-Methylenetetrahydrofolate + Ammonia (R04125, EC 2.1.2.10). Catalysed by glycine cleavage system T protein (aminomethyltransferase): LM220_19395.
Step 3: Dihydrolipoylprotein <=> Lipoylprotein. Dihydrolipoylprotein + NAD+ <=> Lipoylprotein + NADH + H+ (R03815, EC 1.8.1.4). Catalysed by dihydrolipoyl dehydrogenase: LM220_05987, LM220_19430.
Step 4: From the substrate of step 2: Glycine + Tetrahydrofolate <=> Ammonia + 5,10-Methylenetetrahydrofolate. Glycine + Tetrahydrofolate + NAD+ <=> 5,10-Methylenetetrahydrofolate + Ammonia + CO2 + NADH + H+ (R01221, EC 1.4.1.27). Catalysed by glycine cleavage system P protein (glycine dehydrogenase) subunit 1: LM220_19400; glycine cleavage system P protein (glycine dehydrogenase) subunit 2: LM220_13655; dihydrolipoyl dehydrogenase: LM220_05987, LM220_19430; glycine cleavage system T protein (aminomethyltransferase): LM220_19395; glycine cleavage system H protein: LM220_09965.

Leucine biosynthesis, 2-oxoisovalerate => 2-oxoisocaproate (module M00432, complete in this genome):
Step 1: 3-Methyl-2-oxobutanoic acid + Acetyl-CoA <=> alpha-Isopropylmalate. alpha-Isopropylmalate + CoA <=> Acetyl-CoA + 3-Methyl-2-oxobutanoic acid + H2O (R01213, EC 2.3.3.13). Catalysed by 2-isopropylmalate synthase: LM220_15153.
Step 2: alpha-Isopropylmalate => (2R,3S)-3-Isopropylmalate. alpha-Isopropylmalate <=> 2-Isopropylmaleate + H2O (R03968, EC 4.2.1.33). Catalysed by 3-isopropylmalate/(R)-2-methylmalate dehydratase large subunit: LM220_15163; 3-isopropylmalate/(R)-2-methylmalate dehydratase small subunit: leuD (LM220_15168). Then: (2R,3S)-3-Isopropylmalate <=> 2-Isopropylmaleate + H2O (R04001, EC 4.2.1.33). Catalysed by 3-isopropylmalate/(R)-2-methylmalate dehydratase large subunit: LM220_15163; 3-isopropylmalate/(R)-2-methylmalate dehydratase small subunit: leuD.
Step 3: (2R,3S)-3-Isopropylmalate <=> 4-Methyl-2-oxopentanoate. (2R,3S)-3-Isopropylmalate + NAD+ <=> (2S)-2-Isopropyl-3-oxosuccinate + NADH + H+ (R04426, EC 1.1.1.85). Catalysed by 3-isopropylmalate dehydrogenase: LM220_15158. Then: 4-Methyl-2-oxopentanoate + CO2 <=> (2S)-2-Isopropyl-3-oxosuccinate (R01652). Non-enzymatic.

Fatty acid biosynthesis, initiation (module M00082, complete in this genome):
Step 1: Acetyl-CoA <=> Malonyl-CoA. ATP + Acetyl-CoA + HCO3- <=> ADP + Orthophosphate + Malonyl-CoA (R00742, EC 6.4.1.2). Catalysed by acetyl-CoA carboxylase, biotin carboxylase subunit: LM220_13700; acetyl-CoA carboxylase carboxyl transferase subunit alpha: LM220_12167; acetyl-CoA carboxylase carboxyl transferase subunit beta: LM220_19730; acetyl-CoA carboxylase biotin carboxyl carrier protein: LM220_13695.
Step 2: Malonyl-CoA <=> Malonyl-[acyl-carrier protein]. Malonyl-CoA + Acyl-carrier protein <=> CoA + Malonyl-[acyl-carrier protein] (R01626, EC 2.3.1.39). Catalysed by [acyl-carrier-protein] S-malonyltransferase: LM220_09025.
Step 3: From the substrate of step 1: Acetyl-CoA <=> Acetyl-[acyl-carrier protein]. Reaction R01624. No gene is listed for this step.
Step 4: Acetyl-[acyl-carrier protein] + Malonyl-[acyl-carrier protein] <=> Acetoacetyl-[acp]. Reaction R04355 (LM220_12362), as in step 1 of module M00083.
- Alternative to steps 3-4: Acetyl-CoA + Malonyl-[acyl-carrier protein] <=> Acetoacetyl-[acp]. Acetyl-CoA + Malonyl-[acyl-carrier protein] <=> Acetoacetyl-[acp] + CoA + CO2 (R10707, EC 2.3.1.180). Catalysed by 3-oxoacyl-[acyl-carrier-protein] synthase III: LM220_12367.

Pyruvate oxidation, pyruvate => acetyl-CoA (module M00307, complete in this genome):
Step 1: Pyruvate + Thiamin diphosphate => 2-(alpha-Hydroxyethyl)thiamine diphosphate. Pyruvate + Thiamin diphosphate <=> 2-(alpha-Hydroxyethyl)thiamine diphosphate + CO2 (R00014, EC 1.2.4.1, 2.2.1.6). Catalysed by pyruvate dehydrogenase E1 component subunit alpha: LM220_18730; pyruvate dehydrogenase E1 component subunit beta: LM220_05977; acetolactate synthase I/II/III large subunit: LM220_15133, LM220_20330; acetolactate synthase I/III small subunit: LM220_20305.
Step 2: 2-(alpha-Hydroxyethyl)thiamine diphosphate + Enzyme N6-(lipoyl)lysine <=> [Dihydrolipoyllysine-residue acetyltransferase] S-acetyldihydrolipoyllysine + Thiamin diphosphate (R03270, EC 1.2.4.1). Catalysed by pyruvate dehydrogenase E1 component subunit alpha: LM220_18730; pyruvate dehydrogenase E1 component subunit beta: LM220_05977.
Step 3: [Dihydrolipoyllysine-residue acetyltransferase] S-acetyldihydrolipoyllysine => Acetyl-CoA + Enzyme N6-(dihydrolipoyl)lysine. Acetyl-CoA + Enzyme N6-(dihydrolipoyl)lysine <=> CoA + [Dihydrolipoyllysine-residue acetyltransferase] S-acetyldihydrolipoyllysine (R02569, EC 2.3.1.12). Catalysed by pyruvate dehydrogenase E2 component (dihydrolipoyllysine-residue acetyltransferase): LM220_05982.
- Alternative to steps 1-3: Pyruvate <=> Acetyl-CoA. Pyruvate + CoA + NAD+ <=> Acetyl-CoA + CO2 + NADH + H+ (R00209, EC 1.2.1.104). Catalysed by pyruvate dehydrogenase E1 component subunit alpha: LM220_18730; pyruvate dehydrogenase E1 component subunit beta: LM220_05977; dihydrolipoyl dehydrogenase: LM220_05987, LM220_19430; pyruvate dehydrogenase E2 component (dihydrolipoyllysine-residue acetyltransferase): LM220_05982. Alternatively: 2 Reduced ferredoxin + Acetyl-CoA + CO2 + 2 H+ <=> 2 Oxidized ferredoxin + Pyruvate + CoA (R01196, EC 1.2.7.1). Catalysed by pyruvate-ferredoxin/flavodoxin oxidoreductase: LM220_13062. Alternatively: Pyruvate + CoA + Oxidized flavodoxin <=> Acetyl-CoA + CO2 + Reduced flavodoxin (R10866, EC 1.2.8.1). Catalysed by pyruvate-ferredoxin/flavodoxin oxidoreductase: LM220_13062.
Step 4: Enzyme N6-(dihydrolipoyl)lysine <=> Enzyme N6-(lipoyl)lysine. Enzyme N6-(dihydrolipoyl)lysine + NAD+ <=> Enzyme N6-(lipoyl)lysine + NADH + H+ (R07618, EC 1.8.1.4). Catalysed by dihydrolipoyl dehydrogenase: LM220_05987, LM220_19430.
